Cardiolipin Biosynthesis CL(12:0/12:0/18:2(9Z,11Z)/24:0) (SMP0263495)

Organism: Mus musculus
Category: Metabolite Pathway / Metabolic

Description
Cardiolipin (CL) is an important component of the inner mitochondrial membrane where it constitutes about 20% of the total lipid composition. It is essential for the optimal function of numerous enzymes that are involved in mitochondrial energy metabolism (Wikipedia). Cardiolipin biosynthesis occurs mainly in the mitochondria, but there also exists an alternative synthesis route for CDP-diacylglycerol that takes place in the endoplasmic reticulum. This second route may supplement this pathway. All membrane-localized enzymes are coloured dark green in the image. First, dihydroxyacetone phosphate (or glycerone phosphate) from glycolysis is used by the cytosolic enzyme glycerol-3-phosphate dehydrogenase [NAD(+)] to synthesize sn-glycerol 3-phosphate. Second, the mitochondrial outer membrane enzyme glycerol-3-phosphate acyltransferase esterifies an acyl-group to the sn-1 position of sn-glycerol 3-phosphate to form 1-acyl-sn-glycerol 3-phosphate (lysophosphatidic acid or LPA). Third, the enzyme 1-acyl-sn-glycerol-3-phosphate acyltransferase converts LPA into phosphatidic acid (PA or 1,2-diacyl-sn-glycerol 3-phosphate) by esterifying an acyl-group to the sn-2 position of the glycerol backbone. PA is then transferred to the inner mitochondrial membrane to continue cardiolipin synthesis. Fourth, magnesium-dependent phosphatidate cytidylyltransferase catalyzes the conversion of PA into CDP-diacylglycerol. Fifth, CDP-diacylglycerol--glycerol-3-phosphate 3-phosphatidyltransferase synthesizes phosphatidylglycerophosphate (PGP). Sixth, phosphatidylglycerophosphatase and protein-tyrosine phosphatase dephosphorylates PGP to form phosphatidylglycerol (PG). Last, cardiolipin synthase catalyzes the synthesis of cardiolipin by transferring a phosphatidyl group from a second CDP-diacylglycerol to PG. It requires a divalent metal cation cofactor.

References
PMID 3027100, PMID 3755721, PMID 3015943, PMID 1721057, PMID 16682971, PMID 16141072